AGORA2 Enterococcus faecium E0269: Peptide metabolism
Organism: Enterococcus faecium E0269
18 reactions and 3 genes.

reaction | equation | compartment | EC | gene rule | PMID
Hydrolysis of L-alanyl-L-aspartate | L-alanyl-L-aspartate + Water ⇌ L-alanine + L-aspartate | cytosol | 3.4.11.23 | OGE_RS15435 or OGE_RS15670 or OGE_RS14780 | -
Hydrolysis of L-alanyl-L-glutamine | L-alanyl-L-glutamine + Water ⇌ L-alanine + L-glutamine | cytosol | 3.4.11.23 | OGE_RS15435 or OGE_RS15670 or OGE_RS14780 | -
Hydrolysis of L-alanyl-L-glutamate | L-alanyl-L-glutamate + Water ⇌ L-alanine + L-glutamate | cytosol | 3.4.11.23 | OGE_RS15435 or OGE_RS15670 or OGE_RS14780 | -
Hydrolysis of L-alanylglycine | L-alanylglycine + Water ⇌ L-alanine + Glycine | cytosol | 3.4.11.23 | OGE_RS15435 or OGE_RS15670 or OGE_RS14780 | -
Hydrolysis of L-alanyl-L-histidine | L-alanyl-L-histidine + Water ⇌ L-alanine + L-histidine | cytosol | 3.4.11.23 | OGE_RS15435 or OGE_RS15670 or OGE_RS14780 | -
Hydrolysis of L-alanyl-L-leucine | L-alanyl-L-leucine + Water ⇌ L-alanine + L-leucine | cytosol | 3.4.11.23 | OGE_RS15435 or OGE_RS15670 or OGE_RS14780 | -
Hydrolysis of L-alanyl-L-threonine | L-alanyl-L-threonine + Water ⇌ L-alanine + L-threonine | cytosol | 3.4.11.23 | OGE_RS15435 or OGE_RS15670 or OGE_RS14780 | -
Hydrolysis of L-methionyl-L-alanine | Water + L-methionyl-L-alanine ⇌ L-alanine + L-methionine | cytosol | 3.4.11.23 | OGE_RS15435 or OGE_RS15670 or OGE_RS14780 | -
Hydrolysis of Glycyl-L-methionine | Glycyl-L-methionine + Water ⇌ Glycine + L-methionine | cytosol | 3.4.11.23 | OGE_RS15435 or OGE_RS15670 or OGE_RS14780 | -
Hydrolysis of Glycyl-L-asparagine | Glycyl-L-asparagine + Water ⇌ L-asparagine + Glycine | cytosol | 3.4.11.23 | OGE_RS15435 or OGE_RS15670 or OGE_RS14780 | -
Hydrolysis of Glycyl-L-aspartate | Glycyl-L-aspartate + Water ⇌ L-aspartate + Glycine | cytosol | 3.4.11.23 | OGE_RS15435 or OGE_RS15670 or OGE_RS14780 | -
Hydrolysis of Glycyl-L-glutamine | Glycyl-L-glutamine + Water ⇌ L-glutamine + Glycine | cytosol | 3.4.11.23 | OGE_RS15435 or OGE_RS15670 or OGE_RS14780 | -
Hydrolysis of Glycyl-L-glutamate | Glycyl-L-glutamate + Water ⇌ L-glutamate + Glycine | cytosol | 3.4.11.23 | OGE_RS15435 or OGE_RS15670 or OGE_RS14780 | -
Hydrolysis of Glycylleucine | Glycylleucine + Water ⇌ Glycine + L-leucine | cytosol | 3.4.11.2 | OGE_RS15435 or OGE_RS15670 or OGE_RS14780 | -
Hydrolysis of Glycylphenylalanine | Glycylphenylalanine + Water ⇌ Glycine + L-phenylalanine | cytosol | 3.4.11.2 | OGE_RS15435 or OGE_RS15670 or OGE_RS14780 | -
Hydrolysis of Prolylglycine | Glycylproline + Water ⇌ Glycine + L-proline | cytosol | 3.4.13.18 | OGE_RS15435 or OGE_RS15670 or OGE_RS14780 | -
Hydrolysis of Glycyl-L-tyrosine | Glycyl-L-tyrosine + Water ⇌ Glycine + L-tyrosine | cytosol | 3.4.11.23 | OGE_RS15435 or OGE_RS15670 or OGE_RS14780 | -
Gly-Cys aminopeptidase | Gly-Cys + Water → L-cysteine + Glycine | cytosol | - | OGE_RS15435 or OGE_RS15670 or OGE_RS14780 | -